iJN739 (federatedcloud/DouglasMetabolicModels), a genome-scale metabolic model of an organism or community that the file does not name: subsystems with one or two reactions

Thiamine Metabolism
1. 4 amino 2 methyl 5 phosphomethylpyrimidine synthetase
   H2O + Nicotinamide adenine dinucleotide + 5 amino 1 5 phospho D ribosyl imidazole => 3 H + Nicotinamide adenine dinucleotide reduced + 4 Amino 2 methyl 5 phosphomethylpyrimidine + 2 Formate  (cytoplasm)
   Genes: Pput_4798
   Evidence: PMID 18793442
2. hydroxymethylpyrimidine kinase ATP, EC 2.7.1.49
   ATP + 4 Amino 5 hydroxymethyl 2 methylpyrimidine => H + ADP + 4 Amino 2 methyl 5 phosphomethylpyrimidine  (cytoplasm)
   Genes: Pput_4658
   Evidence: PMID 18793442

Other
1. catalase, EC 1.11.1.21, 1.11.1.6
   2 Hydrogen_peroxide => O2 + 2 H2O  (cytoplasm)
   Genes: Pput_0132 or Pput_0514 or Pput_2803
   Evidence: PMID 18793442

Methane Metabolism
1. quinohemoprotein alcohol dehydrogenase
   O2 + 2 Ferrocytochrome_c + 2 Formaldehyde => 4 H + 2 Formate + 2 Cytochrome_c  (cytoplasm)
   Genes: Pput_3084
   Evidence: PMID 18793442
2. formate dehydrogenase, EC 1.2.1.2
   Nicotinamide adenine dinucleotide + Formate => CO2 + Nicotinamide adenine dinucleotide reduced  (cytoplasm)
   Genes: (Pput_0524 and Pput_0525 and Pput_0526) or (Pput_3554 and Pput_3553 and Pput_3552 and Pput_3551)
   Evidence: PMID 18793442

Fructose Metabolism
1. D fructose transport via PEPPyr PTS
   Phosphoenolpyruvate [cytoplasm] + D_Fructose [extracellular] => Pyruvate [cytoplasm] + D Fructose 1 phosphate [cytoplasm]
   Genes: Pput_0818 and Pput_0816
   Evidence: PMID 18793442
2. fructose 1 phosphate kinase reversible, EC 2.7.1.56
   ATP + D Fructose 1 phosphate <=> H + ADP + D Fructose 1 6 bisphosphate  (cytoplasm)
   Genes: Pput_0817
   Evidence: PMID 18793442

Purine metabolism
1. glutamine phosphoribosyldiphosphate amidotransferase, EC 2.4.2.14
   H2O + L_Glutamine + 5 Phospho alpha D ribose 1 diphosphate => Diphosphate + L_Glutamate + 5 Phospho beta D ribosylamine  (cytoplasm)
   Genes: Pput_3761
   Evidence: PMID 18793442

Glutathione Metabolism
1. glutathione peroxidase
   Hydrogen_peroxide + 2 Reduced_glutathione <=> 2 H2O + Oxidized_glutathione  (cytoplasm)
   Genes: Pput_3841 or Pput_4033 or Pput_0802
   Evidence: PMID 18793442

Pyruvate Met
1. D lactate dehydrogenase, EC 1.1.1.28
   Nicotinamide adenine dinucleotide + D_Lactate <=> H + Nicotinamide adenine dinucleotide reduced + Pyruvate  (cytoplasm)
   Genes: Pput_4068
   Evidence: PMID 18793442
2. L Lactate dehydrogenase ubiquinone, EC 1.1.2.3
   Ubiquinone_8 + L_Lactate => Pyruvate + Ubiquinol_8  (cytoplasm)
   Genes: Pput_4602
   Evidence: PMID 18793442

others
1. NADPH Quinone Reductase Ubiquinone 8
   H + Nicotinamide adenine dinucleotide phosphate reduced + Ubiquinone_8 => Nicotinamide adenine dinucleotide phosphate + Ubiquinol_8  (cytoplasm)
   Genes: Pput_0088
   Evidence: PMID 18793442

Glycine and Serine Metabolism
1. L allo Threonine Aldolase
   L Allo threonine <=> Acetaldehyde + Glycine  (cytoplasm)
   Genes: Pput_0343
   Evidence: PMID 18793442

Glutamate metabolism
1. UDP N acetylmuramoyl L alanine synthetase, EC 6.3.2.8
   ATP + L_Alanine + UDP N acetylmuramate => H + ADP + Phosphate + UDP N acetylmuramoyl L alanine  (cytoplasm)
   Genes: Pput_4386
   Evidence: PMID 18793442

Biomass
1. Biomass of F1
   0.0004 Nicotinamide adenine dinucleotide phosphate reduced [cytoplasm] + 0.00013 Nicotinamide adenine dinucleotide phosphate [cytoplasm] + 45.7318 ATP [cytoplasm] + 6e-06 Coenzyme_A [cytoplasm] + 45.5608 H2O [cytoplasm] + 3e-06 Succinyl_CoA [cytoplasm] + 5e-05 Acetyl_CoA [cytoplasm] + 0.001 AMP [cytoplasm] + 0.00215 Nicotinamide adenine dinucleotide [cytoplasm] + 5e-05 Nicotinamide adenine dinucleotide reduced [cytoplasm] + 0.285 L_Glutamate [cytoplasm] + 0.235 GTP [cytoplasm] + 1e-05 Flavin adenine dinucleotide oxidized [cytoplasm] + 0.239 L_Glutamine [cytoplasm] + 0.265 L_Aspartate [cytoplasm] + 0.035 Putrescine [cytoplasm] + 0.495 L_Alanine [cytoplasm] + 0.343 L_Arginine [cytoplasm] + 0.147 L_Asparagine [cytoplasm] + 0.0231 Phosphatidylglycerol dihexadec 9 enoyl n C161 [cytoplasm] + 0.0105 Phosphatidylglycerol dioctadec 11 enoyl n C181 [cytoplasm] + 0.0006 cardiolipin tetrahexadecanoyl n C160 [periplasm] + 0.0031 cardiolipin tetrahexadec 9 enoyl n C161 [periplasm] + 0.0002 cardiolipin tetraoctadecanoyl n C180 [periplasm] + 0.0014 cardiolipin tetraoctadec 11 enoyl n C181 [periplasm] + 0.118 L_Methionine [cytoplasm] + 0.136 UTP [cytoplasm] + 0.214 CTP [cytoplasm] + 0.05 L_Cysteine [cytoplasm] + 0.167 L_Lysine [cytoplasm] + 0.0231 dCTP [cytoplasm] + 0.003 UDPglucose [cytoplasm] + 0.262 L_Serine [cytoplasm] + 0.327 Glycine [cytoplasm] + 0.0005 Heme_O [cytoplasm] + 0.12 L_Histidine [cytoplasm] + 0.34 L_Isoleucine [cytoplasm] + 0.585 L_Leucine [cytoplasm] + 0.05 5_Methyltetrahydrofolate [cytoplasm] + 0.0148 dTTP [cytoplasm] + 0.0232 dGTP [cytoplasm] + 0.0143 dATP [cytoplasm] + 0.236 L_Proline [cytoplasm] + 0.0086 phosphatidylethanolamine dihexadecanoyl n C160 [periplasm] + 0.0419 phosphatidylethanolamine dihexadec 9enoyl n C161 [periplasm] + 0.0028 phosphatidylethanolamine dioctadecanoyl n C180 [periplasm] + 0.019 phosphatidylethanolamine dioctadec 11 enoyl n C181 [periplasm] + 0.0046 Phosphatidylglycerol dihexadecanoyl n C160 [cytoplasm] + 0.0015 Phosphatidylglycerol dioctadecanoyl n C180 [cytoplasm] + 0.184 L_Phenylalanine [cytoplasm] + 0.133 L_Tyrosine [cytoplasm] + 0.0005 Siroheme [cytoplasm] + 0.232 L_Threonine [cytoplasm] + 0.077 L_Tryptophan [cytoplasm] + 0.352 L_Valine [cytoplasm] + 0.028 Peptidoglycan subunit of P.putida KT2440 [cytoplasm] => 45.5604 H [cytoplasm] + 45.5608 ADP [cytoplasm] + 0.7302 Diphosphate [cytoplasm] + 45.5628 Phosphate [cytoplasm]

Aromatic Compounds Degradation, B-Ketoadipate pathway
1. coniferyl-alcohol dehydrogenase
   Nicotinamide adenine dinucleotide + Coniferol => H + Nicotinamide adenine dinucleotide reduced + Coniferyl_aldehyde  (cytoplasm)